Model Exported from COBRA Toolbox (emilpaulitz/PCM): MetaCyc:phylloquinol biosynthesis
Organism: an organism or community that the file does not name
5 reactions and 3 genes.

- [PR010401] Phytyl_diphosphate + 2-Carboxy-1,4-naphthoquinone + 0.865382 prot_Q0WUA3 → Diphosphate, Pyrophosphate + 2-Phytyl-1,4-naphthoquinone + CO2, carbon dioxide in the chloroplast. phytyl-diphosphate:2-carboxy-1,4-naphthoquinone phytyltransferase (EC 2.5.1.130), encoded by At1g60600. Evidence and GPR from Uniprot or BRENDA
- NADPH + H+, proton + 2-Phytyl-1,4-naphthoquinone + 1.78686 prot_Q8GXR9 → NADP+ + Demethylphylloquinol in the chloroplast. NADPH:demethylphylloquinone oxidoreductase (EC 1.6.5.12), encoded by At5g08740.
- Demethylphylloquinol + S-Adenosylmethionine + 18.3403 prot_Q3ED65 → H+, proton + Phylloquinol + Adenosylhomocysteine in the chloroplast. S-adenosyl-L-methionine:2-phytyl-1,4-naphthoquinol C-methyltransferase (EC 2.1.1.329), encoded by At1g23360.
- H+, proton + Phylloquinol + Adenosylhomocysteine + 18.3403 prot_Q3ED65 → Demethylphylloquinol + S-Adenosylmethionine in the chloroplast. S-adenosyl-L-methionine:2-phytyl-1,4-naphthoquinol C-methyltransferase (reversible) (EC 2.1.1.329), encoded by At1g23360.
- NADP+ + Demethylphylloquinol + 3.08091 prot_Q8GXR9 → NADPH + H+, proton + 2-Phytyl-1,4-naphthoquinone in the chloroplast. NADPH:demethylphylloquinone oxidoreductase (reversible) (EC 1.6.5.12), encoded by At5g08740.

Genes: At1g23360, At5g08740, At1g60600